Nucleotide salvage pathway in Bilophila wadsworthia 3_1_6
Subsystem of Bilophila wadsworthia 3_1_6 (Venkateshwaran-32/microbiome_butyrate_production_research-), a genome-scale metabolic model of Bilophila wadsworthia 3_1_6. It holds 3 reactions and 4 genes.

1. Guanine Phosphoribosyltransferase, EC 2.4.2.22, 2.4.2.7, 2.4.2.8
   Guanine + 5-Phospho-alpha-D-ribose 1-diphosphate -> GMP + Diphosphate  (cytoplasm)
   Genes: 563192.3.peg.2281 or 563192.3.peg.2835

2. Hypoxanthine Phosphoribosyltransferase (Hypoxanthine), EC 2.4.2.8
   Hypoxanthine + 5-Phospho-alpha-D-ribose 1-diphosphate -> IMP + Diphosphate  (cytoplasm)
   Genes: 563192.3.peg.2835

3. uracil phosphoribosyltransferase, EC 2.4.2.9
   5-Phospho-alpha-D-ribose 1-diphosphate + uracil -> Diphosphate + UMP  (cytoplasm)
   Genes: 563192.3.peg.3519 or (563192.3.peg.3519 and 563192.3.peg.999)